MAGs_co_1157 (ParkinsonLab/ChickenGIT_modeling): L-proline degradation I
Organism: an organism or community that the file does not name
6 reactions and 1 gene.

1. L-Glutamate 5-semialdehyde:NAD+ oxidoreductase, EC 1.2.1.88, 1.5.1.12
   H2O + NAD + L-Glutamate5-semialdehyde → 2 H+ + NADH + L-Glutamate  (cytosol)
   Genes: MAGs_co_1157_fna6_9760_11157

2. (S)-1-pyrroline-5-carboxylate:NAD+ oxidoreductase, EC 1.2.1.88, 1.5.1.12
   2 H2O + NAD + 1-Pyrroline-5-carboxylate → H+ + NADH + L-Glutamate  (cytosol)
   Genes: MAGs_co_1157_fna6_9760_11157

3. (S)-1-pyrroline-5-carboxylate:NADP+ oxidoreductase, EC 1.2.1.88, 1.5.1.12
   2 H2O + NADP + 1-Pyrroline-5-carboxylate → H+ + NADPH + L-Glutamate  (cytosol)
   Genes: MAGs_co_1157_fna6_9760_11157

4. L-1-Pyrroline-3-hydroxy-5-carboxylate:NAD+ oxidoreductase, EC 1.2.1.88, 1.5.1.12
   2 H2O + NAD + 3-Hydroxy-L-1-pyrroline-5-carboxylate ⇌ H+ + NADH + 4-Hydroxy-L-glutamate  (cytosol)
   Genes: MAGs_co_1157_fna6_9760_11157

5. L-1-Pyrroline-3-hydroxy-5-carboxylate:NADP+ oxidoreductase, EC 1.2.1.88, 1.5.1.12
   2 H2O + NADP + 3-Hydroxy-L-1-pyrroline-5-carboxylate ⇌ H+ + NADPH + 4-Hydroxy-L-glutamate  (cytosol)
   Genes: MAGs_co_1157_fna6_9760_11157

6. L-erythro-4-Hydroxyglutamate:NAD+ oxidoreductase, EC 1.2.1.88, 1.5.1.12
   2 H+ + NADH + 4-Hydroxy-L-glutamate ⇌ H2O + NAD + L-4-Hydroxyglutamatesemialdehyde  (cytosol)
   Genes: MAGs_co_1157_fna6_9760_11157